BiGGr 562_22334: Reactions with no subsystem (part 1 of 4)
Organism: Escherichia coli (genome 562.22334)
578 reactions and 251 genes.

reaction | equation | compartment | EC | gene rule | PMID
Glycogen synthase (ADPGlc) | ADP alpha-D-glucoside(2-) => ADP(3-) + Glycogen + hydron | cytosol | - | ECAIKINI_02295 | -
Glycogen phosphorylase | Glycogen + hydrogenphosphate => D-glucopyranose 1-phosphate(2-) | cytosol | - | ECAIKINI_02294 or ECAIKINI_02284 | -
Maltodextrin phosphorylase (maltoheptaose) | Maltoheptaose + hydrogenphosphate <=> D-glucopyranose 1-phosphate(2-) + Maltohexaose | cytosol | - | ECAIKINI_02284 | -
Maltodextrin phosphorylase (maltohexaose) | Maltohexaose + hydrogenphosphate <=> D-glucopyranose 1-phosphate(2-) + Maltopentaose | cytosol | - | ECAIKINI_02284 | -
Maltodextrin glucosidase (maltopentaose) | water + Maltopentaose => D-glucopyranose + Maltotetraose | cytosol | - | ECAIKINI_03752 | -
Maltodextrin glucosidase (maltotetraose) | water + Maltotetraose => D-glucopyranose + Maltotriose | cytosol | - | ECAIKINI_03752 | -
Maltodextrin glucosidase (maltotriose) | water + Maltotriose => D-glucopyranose + maltose | cytosol | - | ECAIKINI_03752 | -
Amylomaltase (maltopentaose) | maltose + Maltopentaose => D-glucopyranose + Maltohexaose | cytosol | - | ECAIKINI_02283 | -
Maltodextrin glucosidase (maltohexaose) | water + Maltohexaose => D-glucopyranose + Maltopentaose | cytosol | - | ECAIKINI_03752 | -
Maltodextrin phosphorylase (maltopentaose) | Maltopentaose + hydrogenphosphate <=> D-glucopyranose 1-phosphate(2-) + Maltotetraose | cytosol | - | ECAIKINI_02284 | -
Amylomaltase (maltotetraose) | maltose + Maltotetraose => D-glucopyranose + Maltopentaose | cytosol | - | ECAIKINI_02283 | -
Amylomaltase (maltohexaose) | maltose + Maltohexaose => D-glucopyranose + Maltoheptaose | cytosol | - | ECAIKINI_02283 | -
Maltodextrin glucosidase (maltoheptaose) | water + Maltoheptaose => D-glucopyranose + Maltohexaose | cytosol | - | ECAIKINI_03752 | -
Amylomaltase (maltotriose) | maltose + Maltotriose => D-glucopyranose + Maltotetraose | cytosol | - | ECAIKINI_02283 | -
1,4-alpha-glucan branching enzyme (glycogen -> bglycogen) | Glycogen => Branching glycogen | cytosol | - | ECAIKINI_02298 | -
Glycogen phosphorylase | Branching glycogen + hydrogenphosphate => D-glucopyranose 1-phosphate(2-) | cytosol | - | ECAIKINI_02284 or ECAIKINI_02294 | -
1,4-alpha-glucan branching enzyme (glycogen -> bglycogen) | Branching glycogen => Glycogen | cytosol | - | ECAIKINI_02297 | -
Biomass reaction | 0.000223 (6R)-10-formyltetrahydrofolate(2-) [cytosol] + 0.000223 2-demethylmenaquinol-8 [cytosol] + 2.5e-05 di-mu-sulfido-diiron(2+) [cytosol] + 0.000248 tetra-mu3-sulfido-tetrairon(2+) [cytosol] + 0.000223 5-Methyltetrahydrofolate [cytosol] + 0.000279 acetyl-CoA(4-) [cytosol] + 0.000223 cobamamide [cytosol] + 0.499149 L-alanine [cytosol] + 0.000223 (S)-S-adenosyl-L-methionine [cytosol] + 0.28742 L-argininium(1+) [cytosol] + 0.234232 L-asparagine [cytosol] + 0.234232 L-aspartate(1-) [cytosol] + 75.5522 ATP(4-) [cytosol] + 2e-06 biotinate [cytosol] + 0.004952 calcium(2+) [cytosol] + 0.000223 chorismate(2-) [cytosol] + 0.004952 chloride [cytosol] + 0.002944 Cardiolipin (tetrahexadecanoyl, n-C16:0) [periplasm] + 0.00229 Cardiolipin (tetrahexadec-9-enoyl, n-C16:1) [periplasm] + 0.00118 Cardiolipin (tetraoctadec-11-enoyl, n-C18:1) [periplasm] + 0.000168 coenzyme A(4-) [cytosol] + 2.4e-05 cobalt(2+) [cytosol] + 0.008151 Core oligosaccharide lipid A [extracellular space] + 0.129799 CTP(4-) [cytosol] + 0.000674 copper(2+) [cytosol] + 0.088988 L-cysteine zwitterion [cytosol] + 0.024805 dATP(4-) [cytosol] + 0.025612 dCTP(4-) [cytosol] + 0.025612 dGTP(4-) [cytosol] + 0.024805 dTTP(4-) [cytosol] + 0.000223 enterobactin [cytosol] + 0.000223 Flavin adenine dinucleotide oxidized [cytosol] + 0.006388 iron(2+) [cytosol] + 0.007428 iron(3+) [cytosol] + 0.255712 L-glutamine [cytosol] + 0.255712 L-glutamate(1-) [cytosol] + 0.595297 glycine [cytosol] + 0.154187 Glycogen [cytosol] + 0.000223 glutathionate(1-) [cytosol] + 0.209121 GTP(4-) [cytosol] + 70.0288 water [cytosol] + 0.000223 ferroheme o(2-) [cytosol] + 0.092056 L-histidine zwitterion [cytosol] + 0.282306 L-isoleucine zwitterion [cytosol] + 0.18569 potassium(1+) [cytosol] + 0.437778 L-leucine zwitterion [cytosol] + 3e-06 Lipoate (protein bound) [cytosol] + 0.333448 L-lysinium(1+) [cytosol] + 3.1e-05 malonyl-CoA(5-) [cytosol] + 0.149336 L-methionine [cytosol] + 0.008253 magnesium(2+) [cytosol] + 0.000223 (6R)-5,10-methylenetetrahydrofolate(2-) [cytosol] + 0.000658 manganese(2+) [cytosol] + 7e-06 molybdate [cytosol] + 7e-06 Molybdopterin cytosine dinucleotide [cytosol] + 7e-06 Molybdopterin guanine dinucleotide [cytosol] + 0.000223 menaquinol-8 [cytosol] + 0.001345 Two linked disacharide tripeptide murein units (uncrosslinked, middle of chain) [periplasm] + 0.000605 Two disacharide linked murein units, tripeptide crosslinked tetrapeptide (A2pm->D-ala) (middle of chain) [periplasm] + 0.005381 Two linked disacharide tetrapeptide murein units (uncrosslinked, middle of chain) [periplasm] + 0.005448 Two disacharide linked murein units, tetrapeptide corsslinked tetrapeptide (A2pm->D-ala) (middle of chain) [periplasm] + 0.000673 Three disacharide linked murein units (tetrapeptide crosslinked tetrapeptide (A2pm->D-ala) & tetrapeptide corsslinked tetrapeptide (A2pm->D-ala)) (middle of chain) [periplasm] + 0.001787 NAD(1-) [cytosol] + 4.5e-05 NADH(2-) [cytosol] + 0.000112 NADP(3-) [cytosol] + 0.000335 NADPH(4-) [cytosol] + 0.012379 ammonium [cytosol] + 0.000307 nickel(2+) [cytosol] + 0.044164 1,2-dihexadecanoyl-sn-glycero-3-phosphoethanolamine zwitterion [periplasm] + 0.03435 Phosphatidylethanolamine (dihexadec-9enoyl, n-C16:1) [periplasm] + 0.017704 Phosphatidylethanolamine (dioctadec-11-enoyl, n-C18:1) [periplasm] + 0.010599 Phosphatidylglycerol (dihexadecanoyl, n-C16:0) [periplasm] + 0.008244 Phosphatidylglycerol (dihexadec-9-enoyl, n-C16:1) [periplasm] + 0.004249 Phosphatidylglycerol (dioctadec-11-enoyl, n-C18:1) [periplasm] + 0.180021 L-phenylalanine zwitterion [cytosol] + 0.000223 ferroheme b(2-) [cytosol] + 0.214798 L-proline [cytosol] + 0.03327 1,4-butanediammonium [cytosol] + 0.000223 pyridoxal 5'-phosphate(2-) [cytosol] + 0.000223 ubiquinol-8 [cytosol] + 0.000223 riboflavin [cytosol] + 0.209684 L-serine [cytosol] + 0.000223 siroheme(8-) [cytosol] + 0.004126 sulfate [cytosol] + 0.006744 spermidine(3+) [cytosol] + 9.8e-05 succinyl-CoA(5-) [cytosol] + 0.000223 (6S)-5,6,7,8-tetrahydrofolate(2-) [cytosol] + 0.000223 thiamine(1+) diphosphate(3-) [cytosol] + 0.246506 L-threonine zwitterion [cytosol] + 0.055234 L-tryptophan zwitterion [cytosol] + 0.133993 L-tyrosine [cytosol] + 5.5e-05 ditrans,polycis-undecaprenyl diphosphate(3-) [cytosol] + 0.140101 UTP(4-) [cytosol] + 0.411184 L-valine zwitterion [cytosol] + 0.000324 zinc(2+) [cytosol] => 75.3772 ADP(3-) [cytosol] + 75.3772 hydron [cytosol] + 75.3732 hydrogenphosphate [cytosol] + 0.749831 diphosphate(3-) [cytosol] | several | - | - | -
Ribonucleoside-diphosphate reductase (ADP) | ADP(3-) + Reduced thioredoxin => dADP(3-) + water + Oxidized thioredoxin | cytosol | - | (ECAIKINI_01420 and ECAIKINI_01086 and ECAIKINI_01087) or (ECAIKINI_02713 and ECAIKINI_01086 and ECAIKINI_01087) | -
Thioredoxin reductase (NADPH) | hydron + NADPH(4-) + Oxidized thioredoxin => NADP(3-) + Reduced thioredoxin | cytosol | - | (ECAIKINI_04274 and ECAIKINI_02713) or (ECAIKINI_01420 and ECAIKINI_04274) | -
Ribonucleoside-diphosphate reductase (CDP) | CDP(3-) + Reduced thioredoxin => dCDP(3-) + water + Oxidized thioredoxin | cytosol | - | (ECAIKINI_02713 and ECAIKINI_01086 and ECAIKINI_01087) or (ECAIKINI_01420 and ECAIKINI_01086 and ECAIKINI_01087) | -
Ribonucleoside-diphosphate reductase (UDP) | Reduced thioredoxin + UDP(3-) => dUDP(3-) + water + Oxidized thioredoxin | cytosol | - | (ECAIKINI_02713 and ECAIKINI_01086 and ECAIKINI_01087) or (ECAIKINI_01086 and ECAIKINI_01087 and ECAIKINI_01420) | -
Phosphoadenylyl-sulfate reductase (thioredoxin) | 3'-phosphonato-5'-adenylyl sulfate(4-) + Reduced thioredoxin => 2 hydron + adenosine 3',5'-bismonophosphate(4-) + sulfite + Oxidized thioredoxin | cytosol | - | (ECAIKINI_01420 and ECAIKINI_01592) or (ECAIKINI_02713 and ECAIKINI_01592) | -
FMN adenylyltransferase | ATP(4-) + FMN + hydron => Flavin adenine dinucleotide oxidized + diphosphate(3-) | cytosol | - | ECAIKINI_03353 | -
Glutamyl-tRNA reductase | L-Glutamyl-tRNA(Glu) + hydron + NADPH(4-) => (S)-4-amino-5-oxopentanoic acid + NADP(3-) + TRNA (Glu) | cytosol | - | ECAIKINI_04624 | -
Glutamyl-tRNA synthetase | ATP(4-) + L-glutamate(1-) + TRNA (Glu) => adenosine 5'-monophosphate(2-) + L-Glutamyl-tRNA(Glu) + diphosphate(3-) | cytosol | - | ECAIKINI_01241 | -
glutamate dehydrogenase (NADP) | L-glutamate(1-) + water + NADP(3-) <=> 2-oxoglutarate(2-) + hydron + NADPH(4-) + ammonium | cytosol | - | ECAIKINI_00585 or (ECAIKINI_02097 and ECAIKINI_02095) | -
Beta-ketoacyl-ACP synthase | Acetyl-ACP + hydron + Malonyl-[acyl-carrier protein] => Acyl carrier protein + Acetoacetyl-ACP + carbon dioxide | cytosol | - | ECAIKINI_01174 or ECAIKINI_04469 | -
Acyl-[acyl-carrier-protein] synthetase (n-C14:0) | Acyl carrier protein + ATP(4-) + tetradecanoate => adenosine 5'-monophosphate(2-) + Myristoyl-ACP (n-C14:0ACP) + diphosphate(3-) | cytosol | - | ECAIKINI_04468 and ECAIKINI_01665 | -
Endotoxin Synthesis (myristoyl transferase) | KDO(2)-lipid IV(A) with laurate + Myristoyl-ACP (n-C14:0ACP) => Acyl carrier protein + (Kdo)2-lipid A(6-) (E. coli) | cytosol | - | ECAIKINI_00686 | -
Malonyl-CoA-ACP transacylase | Acyl carrier protein + malonyl-CoA(5-) <=> coenzyme A(4-) + Malonyl-[acyl-carrier protein] | cytosol | - | ECAIKINI_04468 and ECAIKINI_04466 | -
Malonyl-ACP decarboxylase | hydron + Malonyl-[acyl-carrier protein] => Acetyl-ACP + carbon dioxide | cytosol | - | ECAIKINI_01174 | -
Acetyl-CoA ACP transacylase | Acyl carrier protein + acetyl-CoA(4-) <=> Acetyl-ACP + coenzyme A(4-) | cytosol | - | ECAIKINI_04468 and ECAIKINI_04465 | -
Acyl-carrier protein synthase | Apoprotein + coenzyme A(4-) => Acyl carrier protein + hydron + adenosine 3',5'-bismonophosphate(4-) | cytosol | - | ECAIKINI_01401 or ECAIKINI_02342 | -
Acyl-[acyl-carrier-protein] synthetase  (n-C14:1) | Acyl carrier protein + ATP(4-) + myristoleate => adenosine 5'-monophosphate(2-) + diphosphate(3-) + Cis-tetradec-7-enoyl-[acyl-carrier protein] (n-C14:1) | cytosol | - | ECAIKINI_04468 and ECAIKINI_01665 | -
3-oxoacyl-[acyl-carrier-protein] synthase (n-C16:1) | hydron + Malonyl-[acyl-carrier protein] + Cis-tetradec-7-enoyl-[acyl-carrier protein] (n-C14:1) => 3-oxo-cis-palm-9-eoyl-[acyl-carrier protein] + Acyl carrier protein + carbon dioxide | cytosol | - | ECAIKINI_01174 | -
3-oxoacyl-[acyl-carrier-protein] reductase (n-C16:1) | 3-oxo-cis-palm-9-eoyl-[acyl-carrier protein] + hydron + NADPH(4-) => (R)-3-hydroxy-cis-palm-9-eoyl-[acyl-carrier protein] + NADP(3-) | cytosol | - | ECAIKINI_04467 | -
3-hydroxyacyl-[acyl-carrier-protein] dehydratase (n-C16:1) | (R)-3-hydroxy-cis-palm-9-eoyl-[acyl-carrier protein] => water + Trans-3-cis-9-palmitoleoyl-[acyl-carrier protein] | cytosol | - | ECAIKINI_04340 or ECAIKINI_03509 | -
Enoyl-[acyl-carrier-protein] reductase (NADH) (n-C16:1) | hydron + NADH(2-) + Trans-3-cis-9-palmitoleoyl-[acyl-carrier protein] => Cis-hexadec-9-enoyl-[acyl-carrier protein] (n-C16:1) + NAD(1-) | cytosol | - | ECAIKINI_00048 | -
Endotoxin Synthesis (palmitoleoyl ACP) | Cis-hexadec-9-enoyl-[acyl-carrier protein] (n-C16:1) + (KDO)2-lipid IVA(6-) => Acyl carrier protein + KDO(2)-lipid IV(A) with palmitoleoyl | cytosol | - | ECAIKINI_01221 | -
Acyl-[acyl-carrier-protein] synthetase  (n-C16:0) | Acyl carrier protein + ATP(4-) + hexadecanoate => adenosine 5'-monophosphate(2-) + Palmitoyl-ACP (n-C16:0ACP) + diphosphate(3-) | cytosol | - | ECAIKINI_04468 and ECAIKINI_01665 | -
Glycerol-3-phosphate acyltransferase (C16:0) | sn-glycerol 3-phosphate(2-) + Palmitoyl-ACP (n-C16:0ACP) => 1-palmitoyl-sn-glycerol 3-phosphate(2-) + Acyl carrier protein | cytosol | - | ECAIKINI_04468 and ECAIKINI_02994 | -
1-hexadecanoyl-sn-glycerol 3-phosphate O-acyltransferase (n-C16:0) | 1-palmitoyl-sn-glycerol 3-phosphate(2-) + Palmitoyl-ACP (n-C16:0ACP) => Acyl carrier protein + 1,2-dihexadecanoyl-sn-glycerol-3-phosphate(2-) | cytosol | - | ECAIKINI_01907 | -
Acyl-[acyl-carrier-protein] synthetase  (n-C16:1) | Acyl carrier protein + ATP(4-) + palmitoleate => adenosine 5'-monophosphate(2-) + Cis-hexadec-9-enoyl-[acyl-carrier protein] (n-C16:1) + diphosphate(3-) | cytosol | - | ECAIKINI_01665 and ECAIKINI_04468 | -
3-oxoacyl-[acyl-carrier-protein] synthase (n-C18:1) | hydron + Cis-hexadec-9-enoyl-[acyl-carrier protein] (n-C16:1) + Malonyl-[acyl-carrier protein] => 3-oxo-cis-vacc-11-enoyl-[acyl-carrier protein] + Acyl carrier protein + carbon dioxide | cytosol | - | ECAIKINI_04469 | -
3-oxoacyl-[acyl-carrier-protein] reductase (n-C18:1) | 3-oxo-cis-vacc-11-enoyl-[acyl-carrier protein] + hydron + NADPH(4-) => (R)-3-hydroxy-cis-vacc-11-enoyl-[acyl-carrier protein] + NADP(3-) | cytosol | - | ECAIKINI_04467 | -
3-hydroxyacyl-[acyl-carrier-protein] dehydratase (n-C18:1) | (R)-3-hydroxy-cis-vacc-11-enoyl-[acyl-carrier protein] => water + Trans-3-cis-11-vacceoyl-[acyl-carrier protein] | cytosol | - | ECAIKINI_04340 or ECAIKINI_03509 | -
Enoyl-[acyl-carrier-protein] reductase (NADH) (n-C18:1) | hydron + NADH(2-) + Trans-3-cis-11-vacceoyl-[acyl-carrier protein] => NAD(1-) + Cis-octadec-11-enoyl-[acyl-carrier protein] (n-C18:1) | cytosol | - | ECAIKINI_00048 | -
Glycerol-3-phosphate acyltransferase (C18:1) | sn-glycerol 3-phosphate(2-) + Cis-octadec-11-enoyl-[acyl-carrier protein] (n-C18:1) => 1-octadec-11-enoyl-sn-glycerol 3-phosphate + Acyl carrier protein | cytosol | - | ECAIKINI_04468 and ECAIKINI_02994 | -
1-octadec-7-enoyl-sn-glycerol 3-phosphate O-acyltransferase (n-C18:1) | 1-octadec-11-enoyl-sn-glycerol 3-phosphate + Cis-octadec-11-enoyl-[acyl-carrier protein] (n-C18:1) => Acyl carrier protein + 1,2-dioctadec-11-enoyl-sn-glycerol 3-phosphate | cytosol | - | ECAIKINI_01907 | -
UDP-N-acetylglucosamine acyltransferase | (R)-3-Hydroxytetradecanoyl-[acyl-carrier protein] + UDP-N-acetyl-alpha-D-glucosamine(2-) <=> Acyl carrier protein + UDP-3-O-[(3R)-3-hydroxytetradecanoyl]-N-acetylglucosamine(2-) | cytosol | - | ECAIKINI_04468 and ECAIKINI_03510 | -
Acyl-[acyl-carrier-protein] synthetase  (n-C18:1) | Acyl carrier protein + ATP(4-) + oleate => adenosine 5'-monophosphate(2-) + Cis-octadec-11-enoyl-[acyl-carrier protein] (n-C18:1) + diphosphate(3-) | cytosol | - | ECAIKINI_04468 and ECAIKINI_01665 | -
Acyl-(acyl carrier protein):phosphate acyltransferase (C18:1) | hydron + Cis-octadec-11-enoyl-[acyl-carrier protein] (n-C18:1) + hydrogenphosphate => Acyl carrier protein + Octadecanoyl-phosphate (n-C18:1) | cytosol | - | ECAIKINI_04468 and ECAIKINI_04464 | -
Acyl-[acyl-carrier-protein] synthetase  (n-C10:0) | Acyl carrier protein + ATP(4-) + decanoate => adenosine 5'-monophosphate(2-) + Decanoyl-ACP (n-C10:0ACP) + diphosphate(3-) | cytosol | - | ECAIKINI_04468 and ECAIKINI_01665 | -
3-oxoacyl-[acyl-carrier-protein] synthase (n-C12:0) | Decanoyl-ACP (n-C10:0ACP) + hydron + Malonyl-[acyl-carrier protein] => 3-Oxododecanoyl-[acyl-carrier protein] + Acyl carrier protein + carbon dioxide | cytosol | - | ECAIKINI_04469 or ECAIKINI_01174 | -
3-oxoacyl-[acyl-carrier-protein] reductase (n-C12:0) | 3-Oxododecanoyl-[acyl-carrier protein] + hydron + NADPH(4-) <=> (R)-3-Hydroxydodecanoyl-[acyl-carrier protein] + NADP(3-) | cytosol | - | ECAIKINI_04467 | -
3-hydroxyacyl-[acyl-carrier-protein] dehydratase (n-C12:0) | (R)-3-Hydroxydodecanoyl-[acyl-carrier protein] => water + Trans-Dodec-2-enoyl-[acyl-carrier protein] | cytosol | - | ECAIKINI_03509 or ECAIKINI_04340 | -
Enoyl-[acyl-carrier-protein] reductase (NADPH) (n-C12:0) | hydron + NADPH(4-) + Trans-Dodec-2-enoyl-[acyl-carrier protein] => Dodecanoyl-ACP (n-C12:0ACP) + NADP(3-) | cytosol | - | ECAIKINI_00048 | -
Endotoxin Synthesis (lauroyl transferase) | Dodecanoyl-ACP (n-C12:0ACP) + (KDO)2-lipid IVA(6-) => Acyl carrier protein + KDO(2)-lipid IV(A) with laurate | cytosol | - | ECAIKINI_04429 | -
Acyl-[acyl-carrier-protein] synthetase  (n-C8:0) | Acyl carrier protein + ATP(4-) + octanoate => adenosine 5'-monophosphate(2-) + Octanoyl-ACP (n-C8:0ACP) + diphosphate(3-) | cytosol | - | ECAIKINI_04468 and ECAIKINI_01665 | -
3-oxoacyl-[acyl-carrier-protein] synthase (n-C10:0) | hydron + Malonyl-[acyl-carrier protein] + Octanoyl-ACP (n-C8:0ACP) => 3-Oxodecanoyl-[acyl-carrier protein] + Acyl carrier protein + carbon dioxide | cytosol | - | ECAIKINI_01174 or ECAIKINI_04469 | -
3-oxoacyl-[acyl-carrier-protein] reductase (n-C10:0) | 3-Oxodecanoyl-[acyl-carrier protein] + hydron + NADPH(4-) <=> (R)-3-Hydroxydecanoyl-[acyl-carrier protein] + NADP(3-) | cytosol | - | ECAIKINI_04467 | -
3-hydroxyacyl-[acyl-carrier-protein] dehydratase (n-C10:0) | (R)-3-Hydroxydecanoyl-[acyl-carrier protein] => water + Trans-Dec-2-enoyl-[acyl-carrier protein] | cytosol | - | ECAIKINI_04340 or ECAIKINI_03509 | -
Trans-2-decenoyl-ACP isomerase | Trans-Dec-2-enoyl-[acyl-carrier protein] <=> Cis-dec-3-enoyl-[acyl-carrier protein] (n-C10:1) | cytosol | - | ECAIKINI_04340 | -
3-oxoacyl-[acyl-carrier-protein] synthase (n-C12:1) | Cis-dec-3-enoyl-[acyl-carrier protein] (n-C10:1) + hydron + Malonyl-[acyl-carrier protein] => 3-oxo-cis-dodec-5-enoyl-[acyl-carrier protein] + Acyl carrier protein + carbon dioxide | cytosol | - | ECAIKINI_01174 | -
3-oxoacyl-[acyl-carrier-protein] reductase (n-C12:1) | 3-oxo-cis-dodec-5-enoyl-[acyl-carrier protein] + hydron + NADPH(4-) => (R)-3-hydroxy-cis-dodec-5-enoyl-[acyl-carrier protein] + NADP(3-) | cytosol | - | ECAIKINI_04467 | -
3-hydroxyacyl-[acyl-carrier-protein] dehydratase (n-C12:1) | (R)-3-hydroxy-cis-dodec-5-enoyl-[acyl-carrier protein] => water + Trans-3-cis-5-dodecenoyl-[acyl-carrier protein] | cytosol | - | ECAIKINI_04340 or ECAIKINI_03509 | -
Enoyl-[acyl-carrier-protein] reductase (NADPH) (n-C12:1) | hydron + NADPH(4-) + Trans-3-cis-5-dodecenoyl-[acyl-carrier protein] => Cis-dodec-5-enoyl-[acyl-carrier protein] (n-C12:1) + NADP(3-) | cytosol | - | ECAIKINI_00048 | -
3-oxoacyl-[acyl-carrier-protein] synthase (n-C14:1) | Cis-dodec-5-enoyl-[acyl-carrier protein] (n-C12:1) + hydron + Malonyl-[acyl-carrier protein] => 3-oxo-cis-myristol-7-eoyl-[acyl-carrier protein] + Acyl carrier protein + carbon dioxide | cytosol | - | ECAIKINI_01174 | -
3-oxoacyl-[acyl-carrier-protein] reductase (n-C14:1) | 3-oxo-cis-myristol-7-eoyl-[acyl-carrier protein] + hydron + NADPH(4-) => (R)-3-hydroxy-cis-myristol-7-eoyl-[acyl-carrier protein] + NADP(3-) | cytosol | - | ECAIKINI_04467 | -
3-hydroxyacyl-[acyl-carrier-protein] dehydratase (n-C14:1) | (R)-3-hydroxy-cis-myristol-7-eoyl-[acyl-carrier protein] => water + Trans-3-cis-7-myristoleoyl-[acyl-carrier protein] | cytosol | - | ECAIKINI_04340 or ECAIKINI_03509 | -
Enoyl-[acyl-carrier-protein] reductase (NADPH) (n-C14:1) | hydron + NADPH(4-) + Trans-3-cis-7-myristoleoyl-[acyl-carrier protein] => NADP(3-) + Cis-tetradec-7-enoyl-[acyl-carrier protein] (n-C14:1) | cytosol | - | ECAIKINI_00048 | -
Glycerol-3-phosphate acyltransferase (C14:1) | sn-glycerol 3-phosphate(2-) + Cis-tetradec-7-enoyl-[acyl-carrier protein] (n-C14:1) => 1-tetradec-7-enoyl-sn-glycerol 3-phosphate + Acyl carrier protein | cytosol | - | ECAIKINI_04468 and ECAIKINI_02994 | -
1-tetradec-7-enoyl-sn-glycerol 3-phosphate O-acyltransferase (n-C14:1) | 1-tetradec-7-enoyl-sn-glycerol 3-phosphate + Cis-tetradec-7-enoyl-[acyl-carrier protein] (n-C14:1) => Acyl carrier protein + 1,2-ditetradec-7-enoyl-sn-glycerol 3-phosphate | cytosol | - | ECAIKINI_01907 | -
Acyl-[acyl-carrier-protein] synthetase  (n-C18:0) | Acyl carrier protein + ATP(4-) + octadecanoate => adenosine 5'-monophosphate(2-) + Octadecanoyl-ACP (n-C18:0ACP) + diphosphate(3-) | cytosol | - | ECAIKINI_04468 and ECAIKINI_01665 | -
Glycerol-3-phosphate acyltransferase (C18:0) | sn-glycerol 3-phosphate(2-) + Octadecanoyl-ACP (n-C18:0ACP) => 1-stearoyl-sn-glycero-3-phosphate(2-) + Acyl carrier protein | cytosol | - | ECAIKINI_04468 and ECAIKINI_02994 | -
1-octadecanoyl-sn-glycerol 3-phosphate O-acyltransferase (n-C18:0) | 1-stearoyl-sn-glycero-3-phosphate(2-) + Octadecanoyl-ACP (n-C18:0ACP) => Acyl carrier protein + 1,2-dioctadecanoyl-sn-glycerol 3-phosphate | cytosol | - | ECAIKINI_01907 | -
Acyl-[acyl-carrier-protein] synthetase  (n-C12:0) | Acyl carrier protein + ATP(4-) + dodecanoate => adenosine 5'-monophosphate(2-) + Dodecanoyl-ACP (n-C12:0ACP) + diphosphate(3-) | cytosol | - | ECAIKINI_04468 and ECAIKINI_01665 | -
1-tetradecanoyl-sn-glycerol 3-phosphate O-acyltransferase (n-C12:0) | 1-lauroyl-sn-glycerol 3-phosphate(2-) + Dodecanoyl-ACP (n-C12:0ACP) => Acyl carrier protein + 1,2-didodecanoyl-sn-glycerol 3-phosphate | cytosol | - | ECAIKINI_01907 | -
Phosphatidate phosphatase (n-C12:0) | water + 1,2-didodecanoyl-sn-glycerol 3-phosphate => 1,2-dilauroyl-sn-glycerol + hydrogenphosphate | cytosol | - | ECAIKINI_00037 | -
Diacylglycerol kinase (n-C12:0) | 1,2-dilauroyl-sn-glycerol + ATP(4-) => ADP(3-) + hydron + 1,2-didodecanoyl-sn-glycerol 3-phosphate | cytosol | - | ECAIKINI_02995 | -
CDP-diacylglycerol synthetase (n-C12:0) | CTP(4-) + hydron + 1,2-didodecanoyl-sn-glycerol 3-phosphate => CDP-1,2-didodecanoylglycerol + diphosphate(3-) | cytosol | - | ECAIKINI_03504 | -
Phosphatidylglycerol synthase (n-C12:0) | CDP-1,2-didodecanoylglycerol + sn-glycerol 3-phosphate(2-) => cytidine 5'-monophosphate(2-) + hydron + Phosphatidylglycerophosphate (didodecanoyl, n-C12:0) | cytosol | - | ECAIKINI_00741 | -
Phosphatidylglycerol phosphate phosphatase (n-C14:0) | water + Phosphatidylglycerophosphate (didodecanoyl, n-C12:0) => Phosphatidylglycerol (didodecanoyl, n-C12:0) + hydrogenphosphate | cytosol | - | ECAIKINI_03768 or ECAIKINI_00037 | -
Lysophospholipase L2 (acyltransferase, 2-acyl-glycerophosphoglycerol, n-C12:0) | 2-Acyl-sn-glycero-3-phosphoglycerol (n-C12:0) + Phosphatidylglycerol (didodecanoyl, n-C12:0) => Acyl phosphatidylglycerol (n-C12:0) + sn-glycero-3-phosphoglycerol(1-) | cytosol | - | ECAIKINI_02758 | -
Lysophospholipase L2 (acyltransferase, 2-acyl-glycerophosphoethanolamine, n-C12:0) | 2-Acyl-sn-glycero-3-phosphoethanolamine (n-C12:0) + Phosphatidylglycerol (didodecanoyl, n-C12:0) => Acyl phosphatidylglycerol (n-C12:0) + glycerophosphatidylethanolamine | cytosol | - | ECAIKINI_02758 | -
FAD reductase | Flavin adenine dinucleotide oxidized + hydron + NADH(2-) => FADH2(2-) + NAD(1-) | cytosol | - | ECAIKINI_02778 | -
Fe(III) reduction | FADH2(2-) + 2 iron(3+) => Flavin adenine dinucleotide oxidized + 2 iron(2+) + 2 hydron | cytosol | - | ECAIKINI_02778 | -
Sirohydrochlorin ferrochelatase | iron(2+) + Sirohydrochlorin => 3 hydron + siroheme(8-) | cytosol | - | ECAIKINI_02236 | -
FMN reductase | FMN + hydron + NADPH(4-) => FMNH2(2-) + NADP(3-) | cytosol | - | ECAIKINI_02778 or ECAIKINI_04323 or (ECAIKINI_01594 and ECAIKINI_01593) | -
FMNH2-dependent monooxygenase | FMNH2(2-) + isethionate + dioxygen => FMN + (Z)-1,2-ethenediol + water + hydron + sulfite | cytosol | - | ECAIKINI_04321 | -
Acid phosphatase (FMN) | FMN + water => hydrogenphosphate + riboflavin | cytosol | - | ECAIKINI_02746 or ECAIKINI_03797 or ECAIKINI_04228 | -
Riboflavin kinase | ATP(4-) + riboflavin => ADP(3-) + FMN + hydron | cytosol | - | ECAIKINI_03353 | -
FMN reductase | FMN + hydron + NADH(2-) => FMNH2(2-) + NAD(1-) | cytosol | - | ECAIKINI_04323 or ECAIKINI_02778 | -
FMNH2-dependent monooxygenase (ethanesulfonate) | ethanesulfonate + FMNH2(2-) + dioxygen => acetaldehyde + FMN + water + hydron + sulfite | cytosol | - | ECAIKINI_04321 | -
5,10-methylenetetrahydrofolate reductase (NADH) | 2 hydron + (6R)-5,10-methylenetetrahydrofolate(2-) + NADH(2-) => 5-Methyltetrahydrofolate + NAD(1-) | cytosol | - | ECAIKINI_02886 | -
Methionine synthase | 5-Methyltetrahydrofolate + L-homocysteine zwitterion => hydron + L-methionine + (6S)-5,6,7,8-tetrahydrofolate(2-) | cytosol | - | ECAIKINI_02965 or ECAIKINI_02762 | -
Beta-ketoacyl-ACP synthase (2) | acetyl-CoA(4-) + hydron + Malonyl-[acyl-carrier protein] => Acetoacetyl-ACP + carbon dioxide + coenzyme A(4-) | cytosol | - | ECAIKINI_04465 | -
3-oxoacyl-[acyl-carrier-protein] reductase (n-C4:0) | Acetoacetyl-ACP + hydron + NADPH(4-) <=> (3R)-3-Hydroxyacyl-[acyl-carrier protein] + NADP(3-) | cytosol | - | ECAIKINI_04467 | -
3-hydroxyacyl-[acyl-carrier-protein] dehydratase (n-C4:0) | (3R)-3-Hydroxyacyl-[acyl-carrier protein] => But-2-enoyl-[acyl-carrier protein] + water | cytosol | - | ECAIKINI_04340 or ECAIKINI_03509 | -
Enoyl-[acyl-carrier-protein] reductase (NADPH) (n-C4:0) | But-2-enoyl-[acyl-carrier protein] + hydron + NADPH(4-) => Butyryl-ACP (n-C4:0ACP) + NADP(3-) | cytosol | - | ECAIKINI_00048 | -
3-oxoacyl-[acyl-carrier-protein] synthase (n-C6:0) | Butyryl-ACP (n-C4:0ACP) + hydron + Malonyl-[acyl-carrier protein] => 3-Oxohexanoyl-[acyl-carrier protein] + Acyl carrier protein + carbon dioxide | cytosol | - | ECAIKINI_04469 or ECAIKINI_01174 | -
3-oxoacyl-[acyl-carrier-protein] reductase (n-C6:0) | 3-Oxohexanoyl-[acyl-carrier protein] + hydron + NADPH(4-) <=> (R)-3-Hydroxyhexanoyl-[acyl-carrier protein] + NADP(3-) | cytosol | - | ECAIKINI_04467 | -
3-hydroxyacyl-[acyl-carrier-protein] dehydratase (n-C6:0) | (R)-3-Hydroxyhexanoyl-[acyl-carrier protein] => water + Trans-Hex-2-enoyl-[acyl-carrier protein] | cytosol | - | ECAIKINI_04340 or ECAIKINI_03509 | -
Enoyl-[acyl-carrier-protein] reductase (NADPH) (n-C6:0) | hydron + NADPH(4-) + Trans-Hex-2-enoyl-[acyl-carrier protein] => Hexanoyl-ACP (n-C6:0ACP) + NADP(3-) | cytosol | - | ECAIKINI_00048 | -
3-oxoacyl-[acyl-carrier-protein] synthase (n-C8:0) | hydron + Hexanoyl-ACP (n-C6:0ACP) + Malonyl-[acyl-carrier protein] => 3-Oxooctanoyl-[acyl-carrier protein] + Acyl carrier protein + carbon dioxide | cytosol | - | ECAIKINI_01174 or ECAIKINI_04469 | -
3-oxoacyl-[acyl-carrier-protein] reductase (n-C8:0) | 3-Oxooctanoyl-[acyl-carrier protein] + hydron + NADPH(4-) <=> (R)-3-Hydroxyoctanoyl-[acyl-carrier protein] + NADP(3-) | cytosol | - | ECAIKINI_04467 | -
3-hydroxyacyl-[acyl-carrier-protein] dehydratase (n-C8:0) | (R)-3-Hydroxyoctanoyl-[acyl-carrier protein] => water + Trans-Oct-2-enoyl-[acyl-carrier protein] | cytosol | - | ECAIKINI_04340 or ECAIKINI_03509 | -
Enoyl-[acyl-carrier-protein] reductase (NADPH) (n-C8:0) | hydron + NADPH(4-) + Trans-Oct-2-enoyl-[acyl-carrier protein] => NADP(3-) + Octanoyl-ACP (n-C8:0ACP) | cytosol | - | ECAIKINI_00048 | -
Fatty-acyl-ACP hydrolase | water + Octanoyl-ACP (n-C8:0ACP) => Acyl carrier protein + hydron + octanoate | cytosol | - | ECAIKINI_03754 | -
CDP-diacylglycerol synthetase (n-C16:1) | CTP(4-) + hydron + 1,2-dihexadec-9-enoyl-sn-glycerol 3-phosphate => CDP-1,2-dihexadec-9-enoylglycerol + diphosphate(3-) | cytosol | - | ECAIKINI_03504 | -
CDP-Diacylglycerol pyrophostatase (n-C16:1) | CDP-1,2-dihexadec-9-enoylglycerol + water => cytidine 5'-monophosphate(2-) + 2 hydron + 1,2-dihexadec-9-enoyl-sn-glycerol 3-phosphate | cytosol | - | ECAIKINI_02859 | -
Phosphatidate phosphatase (n-C16:1) | water + 1,2-dihexadec-9-enoyl-sn-glycerol 3-phosphate => 1,2-di-palmitoleoyl-2-sn-glycerol + hydrogenphosphate | cytosol | - | ECAIKINI_00037 | -
Diacylglycerol kinase (n-C16:1) | 1,2-di-palmitoleoyl-2-sn-glycerol + ATP(4-) => ADP(3-) + hydron + 1,2-dihexadec-9-enoyl-sn-glycerol 3-phosphate | cytosol | - | ECAIKINI_02995 | -
Ribonucleoside-diphosphate reductase (ADP) (glutaredoxin) | ADP(3-) + Glutaredoxin (reduced) => dADP(3-) + Glutaredoxin (oxidized) + water | cytosol | - | (ECAIKINI_01500 and ECAIKINI_01501 and ECAIKINI_04439) or (ECAIKINI_01500 and ECAIKINI_01501 and ECAIKINI_02494) or (ECAIKINI_04233 and ECAIKINI_01500 and ECAIKINI_01501) or (ECAIKINI_01500 and ECAIKINI_01501 and ECAIKINI_00477) | -
Glutaredoxin reductase | Glutaredoxin (oxidized) + 2 glutathionate(1-) => Glutaredoxin (reduced) + glutathione disulfide(2-) | cytosol | - | ECAIKINI_04439 or ECAIKINI_02494 or ECAIKINI_00477 or ECAIKINI_04233 | -
Ribonucleoside-diphosphate reductase (CDP) (glutaredoxin) | CDP(3-) + Glutaredoxin (reduced) => dCDP(3-) + Glutaredoxin (oxidized) + water | cytosol | - | (ECAIKINI_04233 and ECAIKINI_01500 and ECAIKINI_01501) or (ECAIKINI_01500 and ECAIKINI_01501 and ECAIKINI_02494) or (ECAIKINI_01500 and ECAIKINI_01501 and ECAIKINI_04439) or (ECAIKINI_01500 and ECAIKINI_01501 and ECAIKINI_00477) | -
Ribonucleoside-diphosphate reductase (UDP) (glutaredoxin) | Glutaredoxin (reduced) + UDP(3-) => dUDP(3-) + Glutaredoxin (oxidized) + water | cytosol | - | (ECAIKINI_04233 and ECAIKINI_01500 and ECAIKINI_01501) or (ECAIKINI_01500 and ECAIKINI_01501 and ECAIKINI_02494) or (ECAIKINI_01500 and ECAIKINI_01501 and ECAIKINI_00477) or (ECAIKINI_01500 and ECAIKINI_01501 and ECAIKINI_04439) | -
Phosphoadenylyl-sulfate reductase (glutaredoxin) | Glutaredoxin (reduced) + 3'-phosphonato-5'-adenylyl sulfate(4-) => Glutaredoxin (oxidized) + 2 hydron + adenosine 3',5'-bismonophosphate(4-) + sulfite | cytosol | - | (ECAIKINI_02494 and ECAIKINI_01592) or (ECAIKINI_04233 and ECAIKINI_01592) or (ECAIKINI_04439 and ECAIKINI_01592) or (ECAIKINI_00477 and ECAIKINI_01592) | -
CDP-diacylglycerol synthetase (n-C18:1) | CTP(4-) + hydron + 1,2-dioctadec-11-enoyl-sn-glycerol 3-phosphate => CDP-1,2-dioctadec-11-enoylglycerol + diphosphate(3-) | cytosol | - | ECAIKINI_03504 | -
CDP-Diacylglycerol pyrophostatase (n-C18:1) | CDP-1,2-dioctadec-11-enoylglycerol + water => cytidine 5'-monophosphate(2-) + 2 hydron + 1,2-dioctadec-11-enoyl-sn-glycerol 3-phosphate | cytosol | - | ECAIKINI_02859 | -
Phosphatidate phosphatase (n-C18:1) | water + 1,2-dioctadec-11-enoyl-sn-glycerol 3-phosphate => 1,2-di-[(11Z)-octadecenoyl]glycerol + hydrogenphosphate | cytosol | - | ECAIKINI_00037 | -
Diacylglycerol kinase (n-C18:1) | 1,2-di-[(11Z)-octadecenoyl]glycerol + ATP(4-) => ADP(3-) + hydron + 1,2-dioctadec-11-enoyl-sn-glycerol 3-phosphate | cytosol | - | ECAIKINI_02995 | -
Enoyl-[acyl-carrier-protein] reductase (NADH) (n-C14:1) | hydron + NADH(2-) + Trans-3-cis-7-myristoleoyl-[acyl-carrier protein] => NAD(1-) + Cis-tetradec-7-enoyl-[acyl-carrier protein] (n-C14:1) | cytosol | - | ECAIKINI_00048 | -
Fatty-acyl-ACP hydrolase | water + Cis-tetradec-7-enoyl-[acyl-carrier protein] (n-C14:1) => Acyl carrier protein + hydron + myristoleate | cytosol | - | ECAIKINI_03754 | -
Enoyl-[acyl-carrier-protein] reductase (NADPH) (n-C18:1) | hydron + NADPH(4-) + Trans-3-cis-11-vacceoyl-[acyl-carrier protein] => NADP(3-) + Cis-octadec-11-enoyl-[acyl-carrier protein] (n-C18:1) | cytosol | - | ECAIKINI_00048 | -
3-oxoacyl-[acyl-carrier-protein] reductase (n-C14:0) | 3-Oxotetradecanoyl-[acyl-carrier protein] + hydron + NADPH(4-) <=> (R)-3-Hydroxytetradecanoyl-[acyl-carrier protein] + NADP(3-) | cytosol | - | ECAIKINI_04467 | -
UDP-3-O-(3-hydroxymyristoyl)glucosamine acyltransferase | (R)-3-Hydroxytetradecanoyl-[acyl-carrier protein] + UDP-3-O-[(3R)-3-hydroxytetradecanoyl]-alpha-D-glucosamine(1-) => Acyl carrier protein + hydron + UDP-2,3-bis(3-hydroxytetradecanoyl)glucosamine | cytosol | - | ECAIKINI_03508 | -
UDP-sugar hydrolase | water + UDP-2,3-bis(3-hydroxytetradecanoyl)glucosamine => 2 hydron + lipid X(2-) + uridine 5'-monophosphate(2-) | cytosol | - | ECAIKINI_03882 | -
CDP-diacylglycerol synthetase (n-C14:0) | CTP(4-) + hydron + 1,2-dimyrsitoylphosphatidate(2-) => CDP-1,2-ditetradecanoylglycerol + diphosphate(3-) | cytosol | - | ECAIKINI_03504 | -
Phosphatidylserine syntase (n-C14:0) | CDP-1,2-ditetradecanoylglycerol + L-serine => cytidine 5'-monophosphate(2-) + hydron + Phosphatidylserine (ditetradecanoyl, n-C14:0) | cytosol | - | ECAIKINI_01423 | -
Phosphatidylserine decarboxylase (n-C14:0) | hydron + Phosphatidylserine (ditetradecanoyl, n-C14:0) => carbon dioxide + Phosphatidylethanolamine (ditetradecanoyl, n-C14:0) | cytosol | - | ECAIKINI_03117 | -
CDP-diacylglycerol synthetase (n-C18:0) | CTP(4-) + hydron + 1,2-dioctadecanoyl-sn-glycerol 3-phosphate => CDP-1,2-dioctadecanoylglycerol + diphosphate(3-) | cytosol | - | ECAIKINI_03504 | -
Phosphatidylglycerol synthase (n-C18:0) | CDP-1,2-dioctadecanoylglycerol + sn-glycerol 3-phosphate(2-) => cytidine 5'-monophosphate(2-) + hydron + Phosphatidylglycerophosphate (dioctadecanoyl, n-C18:0) | cytosol | - | ECAIKINI_00741 | -
Phosphatidylglycerol phosphate phosphatase (n-C18:0) | water + Phosphatidylglycerophosphate (dioctadecanoyl, n-C18:0) => Phosphatidylglycerol (dioctadecanoyl, n-C18:0) + hydrogenphosphate | cytosol | - | ECAIKINI_03768 or ECAIKINI_00037 | -
Lysophospholipase L2 (acyltransferase, 2-acyl-glycerophosphoglycerol, n-C18:0) | 2-Acyl-sn-glycero-3-phosphoglycerol (n-C18:0) + Phosphatidylglycerol (dioctadecanoyl, n-C18:0) => Acyl phosphatidylglycerol (n-C18:0) + sn-glycero-3-phosphoglycerol(1-) | cytosol | - | ECAIKINI_02758 | -
Lysophospholipase L2 (acyltransferase, 2-acyl-glycerophosphoethanolamine, n-C18:0) | 2-octadecanoyl-sn-glycero-3-phosphoethanolamine + Phosphatidylglycerol (dioctadecanoyl, n-C18:0) => Acyl phosphatidylglycerol (n-C18:0) + glycerophosphatidylethanolamine | cytosol | - | ECAIKINI_02758 | -
CDP-diacylglycerol synthetase (n-C14:1) | CTP(4-) + hydron + 1,2-ditetradec-7-enoyl-sn-glycerol 3-phosphate => CDP-1,2-ditetradec-7-enoylglycerol + diphosphate(3-) | cytosol | - | ECAIKINI_03504 | -
CDP-Diacylglycerol pyrophostatase (n-C14:1) | CDP-1,2-ditetradec-7-enoylglycerol + water => cytidine 5'-monophosphate(2-) + 2 hydron + 1,2-ditetradec-7-enoyl-sn-glycerol 3-phosphate | cytosol | - | ECAIKINI_02859 | -
Phosphatidate phosphatase (n-C14:1) | water + 1,2-ditetradec-7-enoyl-sn-glycerol 3-phosphate => 1,2-di-(7Z-tetradecenoyl)-sn-glycerol + hydrogenphosphate | cytosol | - | ECAIKINI_00037 | -
Diacylglycerol kinase (n-C14:1) | 1,2-di-(7Z-tetradecenoyl)-sn-glycerol + ATP(4-) => ADP(3-) + hydron + 1,2-ditetradec-7-enoyl-sn-glycerol 3-phosphate | cytosol | - | ECAIKINI_02995 | -
Enoyl-[acyl-carrier-protein] reductase (NADH) (n-C18:0) | hydron + NADH(2-) + Trans-octadec-2-enoyl-[acyl-carrier protein] => NAD(1-) + Octadecanoyl-ACP (n-C18:0ACP) | cytosol | - | ECAIKINI_00048 | -
Acyl-(acyl carrier protein):phosphate acyltransferase (C18:0) | hydron + Octadecanoyl-ACP (n-C18:0ACP) + hydrogenphosphate => Acyl carrier protein + Octadecanoyl-phosphate (n-C18:0) | cytosol | - | ECAIKINI_04468 and ECAIKINI_04464 | -